A KEGG organism pathway
Organism: Sinorhizobium meliloti SM11 (Prokaryotes > Bacteria > Alphaproteobacteria > Sinorhizobium)
Projected from a reference pathway through KEGG orthologs, so not all of it need apply to this organism.

Interactions and regulation (reference wiring, genes placed by orthology):
  SM11_chr2802 [MMAB] activates Cob(II)alamin by binding.
  Cobamide coenzyme activates bhbA.

Genes:
  SM11_chr2802: conserved hypothetical protein [K00798; EC 2.5.1.17]
  bhbA (SM11_pD0168): methylmalonyl-CoA mutase protein [K01847; EC 5.4.99.2]
  SM11_chr1343: methyltransferase [K00548; EC 2.1.1.13]
  bmt (SM11_chr1358): betaine-homocysteine methyltransferase [K00548; EC 2.1.1.13]
  metH (SM11_chr3156): 5-methyltetrahydrofolate--homocysteinemethyltransferase [K00548; EC 2.1.1.13]

The pathway described above: Cobalamin transport and metabolism - Sinorhizobium meliloti SM11
KEGG pathway smx04980
Class: Organismal Systems > Digestive system
